Model Exported from COBRA Toolbox (emilpaulitz/PCM): MetaCyc:pentose phosphate pathway (oxidative branch) I
Organism: an organism or community that the file does not name
5 reactions and 5 genes.

1. D-glucose-6-phosphate:NADP+ 1-oxidoreductase, EC 1.1.1.49
   Nicotinamide adenine dinucleotide phosphate + D-Glucose 6-phosphate => Nicotinamide adenine dinucleotide phosphate - reduced + 3 H+, proton + Glucono-delta-lactone-6-phosphate  (chloroplast)
   Genes: ATYo_0_1G18360

2. 6-Phosphogluconolactonase, EC 3.1.1.31
   H2O, water + Glucono-delta-lactone-6-phosphate => H+, proton + 6-Phospho-D-gluconate  (chloroplast)
   Genes: ATYo_0_5G31130

3. D-glucose-6-phosphate:NADP+ 1-oxidoreductase, EC 1.1.1.49
   Nicotinamide adenine dinucleotide phosphate + D-Glucose 6-phosphate => Nicotinamide adenine dinucleotide phosphate - reduced + 3 H+, proton + Glucono-delta-lactone-6-phosphate  (chloroplast)
   Genes: ATYo_0_1G32760

4. D-glucose-6-phosphate:NADP+ 1-oxidoreductase, EC 1.1.1.49
   Nicotinamide adenine dinucleotide phosphate + D-Glucose 6-phosphate => Nicotinamide adenine dinucleotide phosphate - reduced + 3 H+, proton + Glucono-delta-lactone-6-phosphate  (chloroplast)
   Genes: ATYo_0_5G20890

5. D-glucose-6-phosphate:NADP+ 1-oxidoreductase, EC 1.1.1.49
   Nicotinamide adenine dinucleotide phosphate + D-Glucose 6-phosphate => Nicotinamide adenine dinucleotide phosphate - reduced + 3 H+, proton + Glucono-delta-lactone-6-phosphate  (chloroplast)
   Genes: ATYo_0_5G36250